One subsystem of EMBL GEMs Massilibacterium senegalense mt8, a genome-scale metabolic model of Massilibacterium senegalense mt8: 22 reactions and 22 genes.
The model file names no subsystems; reactions are grouped by the subsystem or pathway that their identifiers have in BiGG, VMH, KEGG or MetaCyc, so a group may be only a fragment of its pathway.

1. Acetylornithine transaminase, EC 2.6.1.11
   N2-Acetyl-L-ornithine + 2-Oxoglutarate ⇌ N-Acetyl-L-glutamate 5-semialdehyde + L-Glutamate  (cytosol)
   Genes: WP_062197589.1

2. N-acetyl-g-glutamyl-phosphate reductase, EC 1.2.1.38
   N-Acetyl-L-glutamate 5-semialdehyde + NADP+ + Phosphate ⇌ N-Acetyl-L-glutamyl 5-phosphate + H+ + NADPH  (cytosol)
   Genes: WP_062197586.1

3. N-acetylglutamate synthase, EC 2.3.1.1
   Acetyl-CoA + L-Glutamate → N-Acetyl-L-glutamate + CoA + H+  (cytosol)
   Genes: WP_062197587.1

4. Acetylglutamate kinase, EC 2.7.2.8
   N-Acetyl-L-glutamate + ATP → N-Acetyl-L-glutamyl 5-phosphate + ADP  (cytosol)
   Genes: WP_062197588.1

5. Glutamate 5-kinase, EC 2.7.2.11
   ATP + L-Glutamate → ADP + L-Glutamate 5-phosphate  (cytosol)
   Genes: WP_082418940.1

6. Glutamate-5-semialdehyde dehydrogenase, EC 1.2.1.41
   L-Glutamate 5-phosphate + H+ + NADPH → L-Glutamate 5-semialdehyde + NADP+ + Phosphate  (cytosol)
   Genes: WP_062197556.1

7. L-glutamate 5-semialdehyde dehydratase (spontaneous)
   L-Glutamate 5-semialdehyde → 1-Pyrroline-5-carboxylate + H+ + H2O  (cytosol)
   Genes: none (spontaneous)

8. Pyrroline-5-carboxylate reductase, EC 1.5.1.2
   1-Pyrroline-5-carboxylate + 2 H+ + NADPH → NADP+ + L-Proline  (cytosol)
   Genes: WP_062198455.1 or WP_062198757.1

9. Adenosylmethionine decarboxylase, EC 4.1.1.50
   S-Adenosyl-L-methionine + H+ → S-Adenosylmethioninamine + CO2  (cytosol)
   Genes: WP_062199121.1

10. Spermidine synthase, EC 2.5.1.16
   S-Adenosylmethioninamine + Putrescine → 5-Methylthioadenosine + H+ + Spermidine  (cytosol)
   Genes: WP_062201359.1

11. Methylthioadenosine nucleosidase, EC 3.2.2.9
   5-Methylthioadenosine + H2O → 5-Methylthio-D-ribose + Adenine  (cytosol)
   Genes: WP_062198792.1

12. Carbamoyl-phosphate synthase (glutamine-hydrolysing), EC 6.3.5.5
   2 ATP + L-Glutamine + H2O + Bicarbonate → 2 ADP + Carbamoyl phosphate + L-Glutamate + 2 H+ + Phosphate  (cytosol)
   Genes: (WP_062197591.1 and WP_082418943.1) or (WP_062197793.1 and WP_062197794.1)

13. Ornithine carbamoyltransferase, EC 2.1.3.3
   Carbamoyl phosphate + Ornithine ⇌ L-Citrulline + H+ + Phosphate  (cytosol)
   Genes: WP_062197592.1

14. Argininosuccinate synthase, EC 6.3.4.5
   L-Aspartate + ATP + L-Citrulline → AMP + N(omega)-(L-Arginino)succinate + H+ + Diphosphate  (cytosol)
   Genes: WP_062199192.1

15. Argininosuccinate lyase, EC 4.3.2.1
   N(omega)-(L-Arginino)succinate ⇌ L-Arginine + Fumarate  (cytosol)
   Genes: WP_062199190.1

16. Arginine decarboxylase, EC 4.1.1.19
   L-Arginine + H+ → Agmatine + CO2  (cytosol)
   Genes: WP_062197727.1

17. Agmatinase, EC 3.5.3.11
   Agmatine + H2O → Putrescine + Urea  (cytosol)
   Genes: WP_062200194.1

18. Putrescine Transaminase, EC 2.6.1.82
   2-Oxoglutarate + Putrescine → 4-Aminobutanal + L-Glutamate  (cytosol)

19. Aminobutyraldehyde dehydrogenase, EC 1.2.1.3
   4-Aminobutanal + H2O + NAD+ → 4-Aminobutanoate + 2 H+ + NADH  (cytosol)
   Genes: WP_062198102.1

20. 4-aminobutyrate transaminase, EC 2.6.1.19
   4-Aminobutanoate + 2-Oxoglutarate → L-Glutamate + Succinic semialdehyde  (cytosol)

21. Succinate-semialdehyde dehydrogenase (NAD), EC 1.2.1.24
   H2O + NAD+ + Succinic semialdehyde → 2 H+ + NADH + Succinate  (cytosol)
   Genes: WP_082419060.1

22. Succinate-semialdehyde dehydrogenase (NADP), EC 1.2.1.79
   H2O + NADP+ + Succinic semialdehyde → 2 H+ + NADPH + Succinate  (cytosol)
   Genes: WP_082419060.1

Genes: WP_062198102.1, WP_062197588.1, WP_062197587.1, WP_062197589.1, WP_062199121.1, WP_062200194.1, WP_062197586.1, WP_062197727.1, WP_062199190.1, WP_062199192.1, WP_062197591.1, WP_082418943.1, WP_062197793.1, WP_062197794.1, WP_062197556.1, WP_082418940.1, WP_062198792.1, WP_062197592.1, WP_062198455.1, WP_062198757.1, WP_062201359.1, WP_082419060.1

Subsystem: Arginine and proline metabolism